A KEGG organism pathway
Organism: Oceaniradius stylonematis (Prokaryotes > Bacteria > Alphaproteobacteria > Oceaniradius) (part 3 of 8)
Genes are placed on KEGG's reference pathway by orthology. The organism may not use every step.

Reaction sequence 38
1. L-Glutamate <=> gamma-L-Glutamyl-L-cysteine. ATP + L-Glutamate + L-Cysteine <=> ADP + Orthophosphate + gamma-L-Glutamyl-L-cysteine (R00894, EC 6.3.2.2). Catalysed by glutamate---cysteine ligase: ABWH87_00955; glutamate---cysteine ligase / carboxylate-amine ligase: ABWH87_11690.
2. gamma-L-Glutamyl-L-cysteine <=> Glutathione. ATP + gamma-L-Glutamyl-L-cysteine + Glycine <=> ADP + Orthophosphate + Glutathione (R00497, EC 6.3.2.3). Catalysed by glutathione synthase: gshB (ABWH87_17955).

Reaction sequence 39
1. (S)-Malate <=> Pyruvate + CO2. (S)-Malate + NADP+ <=> Pyruvate + CO2 + NADPH + H+ (R00216, EC 1.1.1.40). Catalysed by malate dehydrogenase (oxaloacetate-decarboxylating)(NADP+): ABWH87_01920, ABWH87_09475.
2. Pyruvate <=> Phosphoenolpyruvate. ATP + Pyruvate + Orthophosphate <=> AMP + Phosphoenolpyruvate + Diphosphate (R00206, EC 2.7.9.1). Catalysed by pyruvate, orthophosphate dikinase: ppdK (ABWH87_03995).

Reaction sequence 40
1. L-Proline <=> (S)-1-Pyrroline-5-carboxylate. L-Proline + Quinone <=> (S)-1-Pyrroline-5-carboxylate + Hydroquinone (R01253, EC 1.5.5.2). Catalysed by RHH-type transcriptional regulator, proline utilization regulon repressor / proline dehydrogenase / delta 1-pyrroline-5-carboxylate dehydrogenase: putA (ABWH87_11005).
2. (S)-1-Pyrroline-5-carboxylate <=> L-Glutamate 5-semialdehyde. L-Glutamate 5-semialdehyde <=> (S)-1-Pyrroline-5-carboxylate + H2O (R03314). Non-enzymatic.
3. L-Glutamate 5-semialdehyde <=> L-Glutamate. L-Glutamate 5-semialdehyde + NADP+ + H2O <=> L-Glutamate + NADPH + H+ (R13148, EC 1.2.1.88). Catalysed by RHH-type transcriptional regulator, proline utilization regulon repressor / proline dehydrogenase / delta 1-pyrroline-5-carboxylate dehydrogenase: putA.

Reaction sequence 41 (genes listed for only part of it)
1. Palmitoyl-CoA <=> trans-Hexadec-2-enoyl-CoA. Palmitoyl-CoA + FAD <=> trans-Hexadec-2-enoyl-CoA + FADH2 (R01279, EC 1.3.8.7, 1.3.8.8). Catalysed by acyl-CoA dehydrogenase: ABWH87_06560, ABWH87_13140; long-chain-acyl-CoA dehydrogenase: ABWH87_01665.
2. trans-Hexadec-2-enoyl-CoA <=> (S)-3-Hydroxyhexadecanoyl-CoA. (S)-3-Hydroxyhexadecanoyl-CoA <=> trans-Hexadec-2-enoyl-CoA + H2O (R04738, EC 4.2.1.17). Catalysed by enoyl-CoA hydratase: ABWH87_02290; 3-hydroxyacyl-CoA dehydrogenase / enoyl-CoA hydratase / 3-hydroxybutyryl-CoA epimerase: ABWH87_00420.
3. (S)-3-Hydroxyhexadecanoyl-CoA <=> 3-Oxopalmitoyl-CoA. (S)-3-Hydroxyhexadecanoyl-CoA + NAD+ <=> 3-Oxopalmitoyl-CoA + NADH + H+ (R04737, EC 1.1.1.35). Catalysed by 3-hydroxyacyl-CoA dehydrogenase / enoyl-CoA hydratase / 3-hydroxybutyryl-CoA epimerase: ABWH87_00420; 3-hydroxyacyl-CoA dehydrogenase: ABWH87_10245, ABWH87_13170.
4. 3-Oxopalmitoyl-CoA <=> Tetradecanoyl-CoA + Acetyl-CoA. Reaction R03991. No gene is listed for this step.
5. Tetradecanoyl-CoA <=> trans-Tetradec-2-enoyl-CoA. Tetradecanoyl-CoA + FAD <=> trans-Tetradec-2-enoyl-CoA + FADH2 (R03990, EC 1.3.8.7, 1.3.8.8). Catalysed by acyl-CoA dehydrogenase: ABWH87_06560, ABWH87_13140; long-chain-acyl-CoA dehydrogenase: ABWH87_01665.
6. trans-Tetradec-2-enoyl-CoA <=> (S)-3-Hydroxytetradecanoyl-CoA. (S)-3-Hydroxytetradecanoyl-CoA <=> trans-Tetradec-2-enoyl-CoA + H2O (R04740, EC 4.2.1.17). Catalysed by enoyl-CoA hydratase: ABWH87_02290; 3-hydroxyacyl-CoA dehydrogenase / enoyl-CoA hydratase / 3-hydroxybutyryl-CoA epimerase: ABWH87_00420.
7. (S)-3-Hydroxytetradecanoyl-CoA <=> 3-Oxotetradecanoyl-CoA. (S)-3-Hydroxytetradecanoyl-CoA + NAD+ <=> 3-Oxotetradecanoyl-CoA + NADH (R04739, EC 1.1.1.35). Catalysed by 3-hydroxyacyl-CoA dehydrogenase / enoyl-CoA hydratase / 3-hydroxybutyryl-CoA epimerase: ABWH87_00420; 3-hydroxyacyl-CoA dehydrogenase: ABWH87_10245, ABWH87_13170.
8. 3-Oxotetradecanoyl-CoA <=> Lauroyl-CoA + Acetyl-CoA. Reaction R03858. No gene is listed for this step.
9. Lauroyl-CoA <=> 2-trans-Dodecenoyl-CoA. Lauroyl-CoA + FAD <=> 2-trans-Dodecenoyl-CoA + FADH2 (R03857, EC 1.3.8.7, 1.3.8.8). Catalysed by acyl-CoA dehydrogenase: ABWH87_06560, ABWH87_13140; long-chain-acyl-CoA dehydrogenase: ABWH87_01665.
10. 2-trans-Dodecenoyl-CoA <=> (S)-3-Hydroxydodecanoyl-CoA. (S)-3-Hydroxydodecanoyl-CoA <=> 2-trans-Dodecenoyl-CoA + H2O (R04170, EC 4.2.1.17). Catalysed by enoyl-CoA hydratase: ABWH87_02290; 3-hydroxyacyl-CoA dehydrogenase / enoyl-CoA hydratase / 3-hydroxybutyryl-CoA epimerase: ABWH87_00420.
11. (S)-3-Hydroxydodecanoyl-CoA <=> 3-Oxododecanoyl-CoA. (S)-3-Hydroxydodecanoyl-CoA + NAD+ <=> 3-Oxododecanoyl-CoA + NADH + H+ (R04741, EC 1.1.1.35). Catalysed by 3-hydroxyacyl-CoA dehydrogenase / enoyl-CoA hydratase / 3-hydroxybutyryl-CoA epimerase: ABWH87_00420; 3-hydroxyacyl-CoA dehydrogenase: ABWH87_10245, ABWH87_13170.
12. 3-Oxododecanoyl-CoA <=> Decanoyl-CoA + Acetyl-CoA. Reaction R04742. No gene is listed for this step.
13. Decanoyl-CoA <=> trans-Dec-2-enoyl-CoA. Decanoyl-CoA + FAD <=> trans-Dec-2-enoyl-CoA + FADH2 (R04754, EC 1.3.8.7, 1.3.8.8). Catalysed by acyl-CoA dehydrogenase: ABWH87_06560, ABWH87_13140; long-chain-acyl-CoA dehydrogenase: ABWH87_01665.
14. trans-Dec-2-enoyl-CoA <=> (S)-Hydroxydecanoyl-CoA. (S)-Hydroxydecanoyl-CoA <=> trans-Dec-2-enoyl-CoA + H2O (R04744, EC 4.2.1.17). Catalysed by enoyl-CoA hydratase: ABWH87_02290; 3-hydroxyacyl-CoA dehydrogenase / enoyl-CoA hydratase / 3-hydroxybutyryl-CoA epimerase: ABWH87_00420.
15. (S)-Hydroxydecanoyl-CoA <=> 3-Oxodecanoyl-CoA. (S)-Hydroxydecanoyl-CoA + NAD+ <=> 3-Oxodecanoyl-CoA + NADH + H+ (R04743, EC 1.1.1.35). Catalysed by 3-hydroxyacyl-CoA dehydrogenase: ABWH87_10245, ABWH87_13170.
16. 3-Oxodecanoyl-CoA <=> Octanoyl-CoA + Acetyl-CoA. Reaction R03778. No gene is listed for this step.
17. Octanoyl-CoA <=> trans-Oct-2-enoyl-CoA. Octanoyl-CoA + FAD <=> trans-Oct-2-enoyl-CoA + FADH2 (R03777, EC 1.3.8.7, 1.3.8.8). Catalysed by acyl-CoA dehydrogenase: ABWH87_06560, ABWH87_13140; long-chain-acyl-CoA dehydrogenase: ABWH87_01665.
18. trans-Oct-2-enoyl-CoA <=> (S)-3-Hydroxyoctanoyl-CoA. (S)-3-Hydroxyoctanoyl-CoA <=> trans-Oct-2-enoyl-CoA + H2O (R04746, EC 4.2.1.17). Catalysed by enoyl-CoA hydratase: ABWH87_02290; 3-hydroxyacyl-CoA dehydrogenase / enoyl-CoA hydratase / 3-hydroxybutyryl-CoA epimerase: ABWH87_00420.
19. (S)-3-Hydroxyoctanoyl-CoA <=> 3-Oxooctanoyl-CoA. (S)-3-Hydroxyoctanoyl-CoA + NAD+ <=> 3-Oxooctanoyl-CoA + NADH + H+ (R04745, EC 1.1.1.35). Catalysed by 3-hydroxyacyl-CoA dehydrogenase / enoyl-CoA hydratase / 3-hydroxybutyryl-CoA epimerase: ABWH87_00420; 3-hydroxyacyl-CoA dehydrogenase: ABWH87_10245, ABWH87_13170.
20. 3-Oxooctanoyl-CoA <=> Hexanoyl-CoA + Acetyl-CoA. Reaction R04747. No gene is listed for this step.
21. Hexanoyl-CoA <=> trans-Hex-2-enoyl-CoA. Hexanoyl-CoA + FAD <=> trans-Hex-2-enoyl-CoA + FADH2 (R04751, EC 1.3.8.7, 1.3.8.8). Catalysed by acyl-CoA dehydrogenase: ABWH87_06560, ABWH87_13140; long-chain-acyl-CoA dehydrogenase: ABWH87_01665.
22. trans-Hex-2-enoyl-CoA <=> (S)-Hydroxyhexanoyl-CoA. (S)-Hydroxyhexanoyl-CoA <=> trans-Hex-2-enoyl-CoA + H2O (R04749, EC 4.2.1.17). Catalysed by enoyl-CoA hydratase: ABWH87_02290; 3-hydroxyacyl-CoA dehydrogenase / enoyl-CoA hydratase / 3-hydroxybutyryl-CoA epimerase: ABWH87_00420.
23. (S)-Hydroxyhexanoyl-CoA <=> 3-Oxohexanoyl-CoA. (S)-Hydroxyhexanoyl-CoA + NAD+ <=> 3-Oxohexanoyl-CoA + NADH + H+ (R04748, EC 1.1.1.35). Catalysed by 3-hydroxyacyl-CoA dehydrogenase / enoyl-CoA hydratase / 3-hydroxybutyryl-CoA epimerase: ABWH87_00420; 3-hydroxyacyl-CoA dehydrogenase: ABWH87_10245, ABWH87_13170.
24. 3-Oxohexanoyl-CoA <=> Butanoyl-CoA + Acetyl-CoA. Acetyl-CoA + Butanoyl-CoA <=> CoA + 3-Oxohexanoyl-CoA (R01177, EC 2.3.1.9). Catalysed by acetyl-CoA C-acetyltransferase: ABWH87_00425, ABWH87_01270, ABWH87_03035, ABWH87_15735, ABWH87_16435.
25. Butanoyl-CoA <=> Crotonoyl-CoA. Butanoyl-CoA + FAD <=> FADH2 + Crotonoyl-CoA (R01175, EC 1.3.8.7). Catalysed by acyl-CoA dehydrogenase: ABWH87_06560, ABWH87_13140.
26. Crotonoyl-CoA <=> (S)-3-Hydroxybutanoyl-CoA. (S)-3-Hydroxybutanoyl-CoA <=> Crotonoyl-CoA + H2O (R03026, EC 4.2.1.17). Catalysed by enoyl-CoA hydratase: ABWH87_02290; 3-hydroxyacyl-CoA dehydrogenase / enoyl-CoA hydratase / 3-hydroxybutyryl-CoA epimerase: ABWH87_00420.
27. (S)-3-Hydroxybutanoyl-CoA <=> Acetoacetyl-CoA. (S)-3-Hydroxybutanoyl-CoA + NAD+ <=> Acetoacetyl-CoA + NADH + H+ (R01975, EC 1.1.1.35). Catalysed by 3-hydroxyacyl-CoA dehydrogenase / enoyl-CoA hydratase / 3-hydroxybutyryl-CoA epimerase: ABWH87_00420; 3-hydroxyacyl-CoA dehydrogenase: ABWH87_10245, ABWH87_13170.
28. Acetoacetyl-CoA <=> Acetyl-CoA. 2 Acetyl-CoA <=> CoA + Acetoacetyl-CoA (R00238, EC 2.3.1.9). Catalysed by acetyl-CoA C-acetyltransferase: ABWH87_00425, ABWH87_01270, ABWH87_03035, ABWH87_15735, ABWH87_16435.

Reaction sequence 42 (genes listed for only part of it)
1. CO2 + D-Ribulose 1,5-bisphosphate <=> 3-Phospho-D-glycerate. Reaction R00024. No gene is listed for this step.
2. 3-Phospho-D-glycerate <=> 3-Phospho-D-glyceroyl phosphate. Reaction R01512 (ABWH87_13815), as in step 7 of reaction sequence 5.
3. 3-Phospho-D-glyceroyl phosphate <=> D-Glyceraldehyde 3-phosphate. Reaction R01061 (gap, ABWH87_15010), as in step 6 of reaction sequence 5. Alternatively: Reaction R01063 (ABWH87_15010), as in step 6 of reaction sequence 5.
4. D-Glyceraldehyde 3-phosphate <=> Glycerone phosphate. Reaction R01015 (tpiA), as in step 5 of reaction sequence 5.
5. D-Glyceraldehyde 3-phosphate + Glycerone phosphate <=> D-Fructose 1,6-bisphosphate. Reaction R01068 (ABWH87_13805), as in step 4 of reaction sequence 5.
6. D-Fructose 1,6-bisphosphate <=> D-Fructose 6-phosphate. Reaction R00762 (glpX), as in step 8 of reaction sequence 9.
7. D-Fructose 6-phosphate + D-Glyceraldehyde 3-phosphate <=> D-Erythrose 4-phosphate + D-Xylulose 5-phosphate. Reaction R01067 (ABWH87_02595, ABWH87_02600, ABWH87_06925, ABWH87_06930, tkt), as in step 8 of reaction sequence 2.
8. D-Erythrose 4-phosphate + Glycerone phosphate <=> Sedoheptulose 1,7-bisphosphate. Sedoheptulose 1,7-bisphosphate <=> Glycerone phosphate + D-Erythrose 4-phosphate (R01829, EC 4.1.2.13). Catalysed by fructose-bisphosphate aldolase, class I: ABWH87_13805.
9. From the product of step 7: D-Erythrose 4-phosphate + D-Fructose 6-phosphate <=> Sedoheptulose 7-phosphate + D-Glyceraldehyde 3-phosphate. Reaction R08575 (fsa), as in step 7 of reaction sequence 2.
10. From the product of step 8: Sedoheptulose 1,7-bisphosphate <=> Sedoheptulose 7-phosphate. Sedoheptulose 1,7-bisphosphate + H2O <=> Sedoheptulose 7-phosphate + Orthophosphate (R01845, EC 3.1.3.11, 3.1.3.37). Catalysed by fructose-1,6-bisphosphatase II / sedoheptulose-1,7-bisphosphatase: glpX.
11. Sedoheptulose 7-phosphate + D-Glyceraldehyde 3-phosphate <=> D-Ribose 5-phosphate + D-Xylulose 5-phosphate. Reaction R01641 (ABWH87_02595, ABWH87_02600, ABWH87_06925, ABWH87_06930, tkt), as in step 6 of reaction sequence 2.
12. D-Ribose 5-phosphate <=> D-Ribulose 5-phosphate. Reaction R01056 (rpiA), as in step 5 of reaction sequence 2.
13. From the product of step 11: D-Xylulose 5-phosphate <=> D-Ribulose 5-phosphate. Reaction R01529 (rpe), as in step 4 of reaction sequence 2.
14. D-Ribulose 5-phosphate <=> D-Ribulose 1,5-bisphosphate. Reaction R01523. No gene is listed for this step.

Reaction sequence 43
1. Uroporphyrinogen III <=> Precorrin 2. 2 S-Adenosyl-L-methionine + Uroporphyrinogen III <=> 2 S-Adenosyl-L-homocysteine + Precorrin 2 (R03194, EC 2.1.1.107). Catalysed by uroporphyrin-III C-methyltransferase / precorrin-2 dehydrogenase / sirohydrochlorin ferrochelatase: cysG (ABWH87_03835); uroporphyrin-III C-methyltransferase: cobA (ABWH87_11475).
2. Precorrin 2 <=> Sirohydrochlorin. Precorrin 2 + NAD+ <=> Sirohydrochlorin + NADH + H+ (R03947, EC 1.3.1.76). Catalysed by uroporphyrin-III C-methyltransferase / precorrin-2 dehydrogenase / sirohydrochlorin ferrochelatase: cysG.
3. Sirohydrochlorin <=> Cobalt-sirohydrochlorin. Sirohydrochlorin + Cobalt ion <=> Cobalt-sirohydrochlorin + 2 H+ (R05807, EC 4.99.1.3). Catalysed by sirohydrochlorin cobaltochelatase: ABWH87_11540.
4. Cobalt-sirohydrochlorin <=> Cobalt-factor III. Cobalt-sirohydrochlorin + S-Adenosyl-L-methionine <=> Cobalt-factor III + S-Adenosyl-L-homocysteine (R05808, EC 2.1.1.151). Catalysed by precorrin-2/cobalt-factor-2 C20-methyltransferase: cobI (ABWH87_11525).
5. Cobalt-factor III <=> Cobalt-precorrin 4. S-Adenosyl-L-methionine + Cobalt-factor III + Reduced acceptor <=> S-Adenosyl-L-homocysteine + Cobalt-precorrin 4 + Acceptor (R11580, EC 2.1.1.272). Catalysed by cobalt-precorrin 5A hydrolase / cobalt-factor III methyltransferase / precorrin-3B C17-methyltransferase: cobJ (ABWH87_11520).
6. Cobalt-precorrin 4 <=> Cobalt-precorrin 5A. Cobalt-precorrin 4 + S-Adenosyl-L-methionine <=> Cobalt-precorrin 5A + S-Adenosyl-L-homocysteine (R05810, EC 2.1.1.271). Catalysed by precorrin-4/cobalt-precorrin-4 C11-methyltransferase: cobM (ABWH87_11515).
7. Cobalt-precorrin 5A <=> Cobalt-precorrin 5B. Cobalt-precorrin 5A + H2O <=> Cobalt-precorrin 5B + Acetaldehyde (R07772, EC 3.7.1.12). Catalysed by cobalt-precorrin 5A hydrolase / cobalt-factor III methyltransferase / precorrin-3B C17-methyltransferase: cobJ.
8. Cobalt-precorrin 5B <=> Cobalt-precorrin 6. Cobalt-precorrin 5B + S-Adenosyl-L-methionine <=> Cobalt-precorrin 6 + S-Adenosyl-L-homocysteine (R07773, EC 2.1.1.195). Catalysed by cobalt-precorrin-5B (C1)-methyltransferase: ABWH87_11480.
9. Cobalt-precorrin 6 <=> Cobalt-dihydro-precorrin 6. Cobalt-precorrin 6 + NADH + H+ <=> Cobalt-dihydro-precorrin 6 + NAD+ (R05812, EC 1.3.1.106). Catalysed by precorrin-6A/cobalt-precorrin-6A reductase: ABWH87_11485.
10. Cobalt-dihydro-precorrin 6 <=> Cobalt-precorrin 7. Cobalt-dihydro-precorrin 6 + S-Adenosyl-L-methionine <=> Cobalt-precorrin 7 + S-Adenosyl-L-homocysteine + CO2 (R07774, EC 2.1.1.196). Catalysed by precorrin-6B C5,15-methyltransferase / cobalt-precorrin-6B C5,C15-methyltransferase: cbiE (ABWH87_11530).
11. Cobalt-precorrin 7 <=> Cobalt-precorrin 8. Cobalt-precorrin 7 + S-Adenosyl-L-methionine <=> Cobalt-precorrin 8 + S-Adenosyl-L-homocysteine (R07775, EC 2.1.1.289). Catalysed by precorrin-6B C5,15-methyltransferase / cobalt-precorrin-6B C5,C15-methyltransferase: cbiE.
12. Cobalt-precorrin 8 <=> Cobyrinate (R05814, EC 5.4.99.60). Catalysed by precorrin-8X/cobalt-precorrin-8 methylmutase: ABWH87_11535.
13. Cobyrinate <=> Cob(II)yrinate a,c diamide. Cobyrinate + 2 L-Glutamine + 2 ATP + 2 H2O <=> Cob(II)yrinate a,c diamide + 2 L-Glutamate + 2 ADP + 2 Orthophosphate (R05815, EC 6.3.5.11). Catalysed by cobyrinic acid a,c-diamide synthase: ABWH87_11470.

Reaction sequence 44 (genes listed for only part of it)
1. GTP <=> Formamidopyrimidine nucleoside triphosphate. GTP + H2O <=> Formamidopyrimidine nucleoside triphosphate (R00428, EC 3.5.4.16). Catalysed by GTP cyclohydrolase IA: folE (ABWH87_07720).
2. Formamidopyrimidine nucleoside triphosphate <=> 2,5-Diaminopyrimidine nucleoside triphosphate. Formamidopyrimidine nucleoside triphosphate + H2O <=> 2,5-Diaminopyrimidine nucleoside triphosphate + Formate (R05046, EC 3.5.4.16). Catalysed by GTP cyclohydrolase IA: folE.
3. 2,5-Diaminopyrimidine nucleoside triphosphate <=> 2,5-Diamino-6-(5'-triphosphoryl-3',4'-trihydroxy-2'-oxopentyl)-amino-4-oxopyrimidine (R05048, EC 3.5.4.16). Catalysed by GTP cyclohydrolase IA: folE.
4. 2,5-Diamino-6-(5'-triphosphoryl-3',4'-trihydroxy-2'-oxopentyl)-amino-4-oxopyrimidine <=> 7,8-Dihydroneopterin 3'-triphosphate. 7,8-Dihydroneopterin 3'-triphosphate + H2O <=> 2,5-Diamino-6-(5'-triphosphoryl-3',4'-trihydroxy-2'-oxopentyl)-amino-4-oxopyrimidine (R04639, EC 3.5.4.16). Catalysed by GTP cyclohydrolase IA: folE.
5. 7,8-Dihydroneopterin 3'-triphosphate <=> Dihydroneopterin phosphate. Reaction R04638. No gene is listed for this step.
6. Dihydroneopterin phosphate <=> 7,8-Dihydroneopterin. Reaction R04621. No gene is listed for this step.
7. 7,8-Dihydroneopterin <=> 6-(Hydroxymethyl)-7,8-dihydropterin. 7,8-Dihydroneopterin <=> Glycolaldehyde + 6-(Hydroxymethyl)-7,8-dihydropterin (R03504, EC 4.1.2.25). Catalysed by 7,8-dihydroneopterin aldolase/epimerase/oxygenase: folB (ABWH87_09420).
8. 6-(Hydroxymethyl)-7,8-dihydropterin <=> 6-Hydroxymethyl-7,8-dihydropterin diphosphate. ATP + 6-(Hydroxymethyl)-7,8-dihydropterin <=> AMP + 6-Hydroxymethyl-7,8-dihydropterin diphosphate (R03503, EC 2.7.6.3). Catalysed by 2-amino-4-hydroxy-6-hydroxymethyldihydropteridine diphosphokinase: folK (ABWH87_09415).
9. From the product of step 7: 6-(Hydroxymethyl)-7,8-dihydropterin <=> Dihydropteroate. 6-(Hydroxymethyl)-7,8-dihydropterin + 4-Aminobenzoate <=> Dihydropteroate + H2O (R03066, EC 2.5.1.15). Catalysed by dihydropteroate synthase: folP (ABWH87_09425).
10. From the product of step 8: 6-Hydroxymethyl-7,8-dihydropterin diphosphate <=> Dihydropteroate. 6-Hydroxymethyl-7,8-dihydropterin diphosphate + 4-Aminobenzoate <=> Diphosphate + Dihydropteroate (R03067, EC 2.5.1.15). Catalysed by dihydropteroate synthase: folP.
11. Dihydropteroate <=> Dihydrofolate. ATP + Dihydropteroate + L-Glutamate <=> ADP + Orthophosphate + Dihydrofolate (R02237, EC 6.3.2.12, 6.3.2.17). Catalysed by dihydrofolate synthase / folylpolyglutamate synthase: ABWH87_00060.
12. Dihydrofolate <=> Tetrahydrofolate. Tetrahydrofolate + NAD+ <=> Dihydrofolate + NADH + H+ (R00936, EC 1.5.1.3). Catalysed by dihydrofolate reductase: ABWH87_12015. Alternatively: Tetrahydrofolate + NADP+ <=> Dihydrofolate + NADPH + H+ (R00939, EC 1.5.1.3). Catalysed by dihydrofolate reductase: ABWH87_12015.

Reaction sequence 45 (genes listed for only part of it)
1. 5-Phospho-alpha-D-ribose 1-diphosphate + L-Glutamine <=> 5-Phosphoribosylamine. 5-Phosphoribosylamine + Diphosphate + L-Glutamate <=> L-Glutamine + 5-Phospho-alpha-D-ribose 1-diphosphate + H2O (R01072, EC 2.4.2.14). Catalysed by amidophosphoribosyltransferase: purF (ABWH87_05040).
2. 5-Phosphoribosylamine <=> 5'-Phosphoribosylglycinamide. ATP + 5-Phosphoribosylamine + Glycine <=> ADP + Orthophosphate + 5'-Phosphoribosylglycinamide (R04144, EC 6.3.4.13). Catalysed by phosphoribosylamine---glycine ligase: purD (ABWH87_03420).
3. 5'-Phosphoribosylglycinamide <=> 5'-Phosphoribosyl-N-formylglycinamide. 10-Formyltetrahydrofolate + 5'-Phosphoribosylglycinamide <=> Tetrahydrofolate + 5'-Phosphoribosyl-N-formylglycinamide (R04325, EC 2.1.2.2). Catalysed by phosphoribosylglycinamide formyltransferase 1: purN (ABWH87_05290).
4. 5'-Phosphoribosyl-N-formylglycinamide <=> 2-(Formamido)-N1-(5'-phosphoribosyl)acetamidine. ATP + 5'-Phosphoribosyl-N-formylglycinamide + L-Glutamine + H2O <=> ADP + Orthophosphate + 2-(Formamido)-N1-(5'-phosphoribosyl)acetamidine + L-Glutamate (R04463, EC 6.3.5.3). Catalysed by phosphoribosylformylglycinamidine synthase subunit PurS: purS (ABWH87_07445); phosphoribosylformylglycinamidine synthase subunit PurQ / glutaminase: purQ (ABWH87_07440); phosphoribosylformylglycinamidine synthase subunit PurL: purL (ABWH87_07415).
5. 2-(Formamido)-N1-(5'-phosphoribosyl)acetamidine <=> Aminoimidazole ribotide. ATP + 2-(Formamido)-N1-(5'-phosphoribosyl)acetamidine <=> ADP + Orthophosphate + Aminoimidazole ribotide (R04208, EC 6.3.3.1). Catalysed by phosphoribosylformylglycinamidine cyclo-ligase: purM (ABWH87_05295).
6. Aminoimidazole ribotide <=> 5-Carboxyamino-1-(5-phospho-D-ribosyl)imidazole. ATP + Aminoimidazole ribotide + HCO3- <=> ADP + Orthophosphate + 5-Carboxyamino-1-(5-phospho-D-ribosyl)imidazole (R07404, EC 6.3.4.18). Catalysed by 5-(carboxyamino)imidazole ribonucleotide synthase: ABWH87_14070.
7. 5-Carboxyamino-1-(5-phospho-D-ribosyl)imidazole <=> 1-(5-Phospho-D-ribosyl)-5-amino-4-imidazolecarboxylate (R07405, EC 5.4.99.18). Catalysed by 5-(carboxyamino)imidazole ribonucleotide mutase: purE (ABWH87_14065).
8. 1-(5-Phospho-D-ribosyl)-5-amino-4-imidazolecarboxylate <=> 1-(5'-Phosphoribosyl)-5-amino-4-(N-succinocarboxamide)-imidazole. ATP + 1-(5-Phospho-D-ribosyl)-5-amino-4-imidazolecarboxylate + L-Aspartate <=> ADP + Orthophosphate + 1-(5'-Phosphoribosyl)-5-amino-4-(N-succinocarboxamide)-imidazole (R04591, EC 6.3.2.6). Catalysed by phosphoribosylaminoimidazole-succinocarboxamide synthase: purC (ABWH87_07455).
9. 1-(5'-Phosphoribosyl)-5-amino-4-(N-succinocarboxamide)-imidazole <=> 1-(5'-Phosphoribosyl)-5-amino-4-imidazolecarboxamide. Reaction R04559. No gene is listed for this step.
10. 1-(5'-Phosphoribosyl)-5-amino-4-imidazolecarboxamide <=> 1-(5'-Phosphoribosyl)-5-formamido-4-imidazolecarboxamide. 10-Formyltetrahydrofolate + 1-(5'-Phosphoribosyl)-5-amino-4-imidazolecarboxamide <=> Tetrahydrofolate + 1-(5'-Phosphoribosyl)-5-formamido-4-imidazolecarboxamide (R04560, EC 2.1.2.3). Catalysed by phosphoribosylaminoimidazolecarboxamide formyltransferase / IMP cyclohydrolase: purH (ABWH87_16250).
11. 1-(5'-Phosphoribosyl)-5-formamido-4-imidazolecarboxamide <=> IMP. IMP + H2O <=> 1-(5'-Phosphoribosyl)-5-formamido-4-imidazolecarboxamide (R01127, EC 3.5.4.10). Catalysed by phosphoribosylaminoimidazolecarboxamide formyltransferase / IMP cyclohydrolase: purH.

Reaction sequence 46 (genes listed for only part of it)
1. L-Glutamate <=> L-Glutamyl-tRNA(Glu). tRNA(Glu) + L-Glutamate + ATP <=> L-Glutamyl-tRNA(Glu) + Diphosphate + AMP (R05578, EC 6.1.1.17). Catalysed by glutamyl-tRNA synthetase: gltX (ABWH87_08555), gltX (ABWH87_09485).
2. L-Glutamyl-tRNA(Glu) <=> (S)-4-Amino-5-oxopentanoate. Reaction R04109. No gene is listed for this step.
3. (S)-4-Amino-5-oxopentanoate <=> 5-Aminolevulinate. Reaction R02272. No gene is listed for this step.
4. 5-Aminolevulinate <=> Porphobilinogen. 2 5-Aminolevulinate <=> Porphobilinogen + 2 H2O (R00036, EC 4.2.1.24). Catalysed by porphobilinogen synthase: hemB (ABWH87_05530).
5. Porphobilinogen <=> Hydroxymethylbilane. 4 Porphobilinogen + H2O <=> Hydroxymethylbilane + 4 Ammonia (R00084, EC 2.5.1.61). Catalysed by hydroxymethylbilane synthase: hemC (ABWH87_16520).
6. Hydroxymethylbilane <=> Uroporphyrinogen III. Hydroxymethylbilane <=> Uroporphyrinogen III + H2O (R03165, EC 4.2.1.75). Catalysed by uroporphyrinogen-III synthase: ABWH87_16525.
7. Uroporphyrinogen III <=> Coproporphyrinogen III. Uroporphyrinogen III <=> Coproporphyrinogen III + 4 CO2 (R03197, EC 4.1.1.37). Catalysed by uroporphyrinogen decarboxylase: hemE (ABWH87_17490).
8. Coproporphyrinogen III <=> Protoporphyrinogen IX. Coproporphyrinogen III + Oxygen <=> Protoporphyrinogen IX + 2 CO2 + 2 H2O (R03220, EC 1.3.3.3). Catalysed by coproporphyrinogen III oxidase: hemF (ABWH87_12795). Alternatively: Coproporphyrinogen III + 2 S-Adenosyl-L-methionine <=> Protoporphyrinogen IX + 2 CO2 + 2 L-Methionine + 2 5'-Deoxyadenosine (R06895, EC 1.3.98.3). Catalysed by oxygen-independent coproporphyrinogen III oxidase: hemN (ABWH87_11020).
9. Protoporphyrinogen IX <=> Protoporphyrin. Protoporphyrinogen IX + 3 Quinone <=> Protoporphyrin + 3 Hydroquinone (R09489, EC 1.3.5.3). Catalysed by menaquinone-dependent protoporphyrinogen oxidase: ABWH87_07280. Alternatively: Protoporphyrinogen IX + 3 Acceptor <=> Protoporphyrin + 3 Reduced acceptor (R12605, EC 1.3.99.-). Catalysed by protoporphyrinogen IX oxidase: hemJ (ABWH87_17485).
10. Protoporphyrin <=> Heme. Protoporphyrin + Fe2+ <=> Heme + 2 H+ (R00310, EC 4.98.1.1). Catalysed by protoporphyrin/coproporphyrin ferrochelatase: hemH (ABWH87_14135).

Reaction sequence 47 (genes listed for only part of it)
1. Acetyl-CoA <=> Pyruvate. Reaction R01196 or R10866. No gene is listed for this step.
2. Pyruvate <=> Phosphoenolpyruvate. ATP + Pyruvate + H2O <=> AMP + Phosphoenolpyruvate + Orthophosphate (R00199, EC 2.7.9.2). Catalysed by pyruvate, water dikinase: ABWH87_04110, ABWH87_04140, ppsA (ABWH87_09235). Alternatively: Reaction R00206 (ppdK), as in step 2 of reaction sequence 39.
3. Phosphoenolpyruvate <=> Oxaloacetate. Reaction R00345. No gene is listed for this step.
- Alternative to steps 2-3: Pyruvate <=> Oxaloacetate. ATP + Pyruvate + HCO3- <=> ADP + Orthophosphate + Oxaloacetate (R00344, EC 6.4.1.1). Catalysed by pyruvate carboxylase: pyc (ABWH87_16470).
4. Oxaloacetate <=> (S)-Malate. Reaction R00342 (mdh), as in step 10 of reaction sequence 3.
5. (S)-Malate <=> Fumarate. Reaction R01082 (fumC), as in step 9 of reaction sequence 3.
6. Fumarate <=> Succinate. Reaction R02164 (sdhA, ABWH87_17030, sdhC, sdhD), as in step 8 of reaction sequence 3.
7. Succinate <=> Succinyl-CoA. Reaction R00405 (sucD, sucC), as in step 7 of reaction sequence 3.
8. Succinyl-CoA <=> 2-Oxoglutarate. Reaction R01197. No gene is listed for this step.
9. 2-Oxoglutarate <=> Isocitrate. Reaction R00267 (ABWH87_07345), as in step 3 of reaction sequence 3.
10. Isocitrate <=> cis-Aconitate. Reaction R01900 (acnA), as in step 2 of reaction sequence 3.
11. cis-Aconitate <=> Citrate. Reaction R01325 (acnA), as in step 2 of reaction sequence 3.
12. Citrate <=> (3S)-Citryl-CoA. Reaction R01322. No gene is listed for this step.
13. (3S)-Citryl-CoA <=> Oxaloacetate + Acetyl-CoA. Reaction R00354. No gene is listed for this step.

Reaction sequence 48 (genes listed for only part of it)
1. L-Aspartate <=> 4-Phospho-L-aspartate. Reaction R00480 (ABWH87_15650), as in step 1 of reaction sequence 7.
2. 4-Phospho-L-aspartate <=> L-Aspartate 4-semialdehyde. Reaction R02291 (ABWH87_17370), as in step 2 of reaction sequence 7.
3. L-Aspartate 4-semialdehyde <=> L-Homoserine. Reaction R01773 (ABWH87_08365), as in step 3 of reaction sequence 14. Alternatively: Reaction R01775 (ABWH87_08365), as in step 3 of reaction sequence 14.
4. L-Homoserine <=> O-Succinyl-L-homoserine. Succinyl-CoA + L-Homoserine <=> CoA + O-Succinyl-L-homoserine (R01777, EC 2.3.1.46). Catalysed by homoserine O-succinyltransferase/O-acetyltransferase: metA (ABWH87_15695).
5. O-Succinyl-L-homoserine <=> L-Cystathionine. Reaction R03260. No gene is listed for this step.
6. From the product of step 3: L-Homoserine <=> O-Phospho-L-homoserine. Reaction R01771 (ABWH87_03685), as in step 4 of reaction sequence 14.
7. O-Phospho-L-homoserine <=> L-Cystathionine. Reaction R13363. No gene is listed for this step.
8. L-Cystathionine <=> L-Homocysteine. L-Cystathionine + H2O <=> L-Homocysteine + Ammonia + Pyruvate (R01286, EC 4.4.1.13). Catalysed by cysteine-S-conjugate beta-lyase: ABWH87_07620.
9. L-Homocysteine <=> L-Methionine. 5-Methyltetrahydrofolate + L-Homocysteine <=> Tetrahydrofolate + L-Methionine (R00946, EC 2.1.1.13). Catalysed by 5-methyltetrahydrofolate--homocysteine methyltransferase: bmt (ABWH87_03245), ABWH87_11680. Alternatively: 5-Methyltetrahydropteroyltri-L-glutamate + L-Homocysteine <=> Tetrahydropteroyltri-L-glutamate + L-Methionine (R04405, EC 2.1.1.14). Catalysed by 5-methyltetrahydropteroyltriglutamate--homocysteine methyltransferase: ABWH87_10440.

Reaction sequence 49 (genes listed for only part of it)
1. Cob(II)yrinate a,c diamide <=> Adenosyl cobyrinate a,c diamide. 2 ATP + 2 Cob(II)yrinate a,c diamide + [Reduced NADPH---hemoprotein reductase] <=> 2 Triphosphate + 2 Adenosyl cobyrinate a,c diamide + [Oxidized NADPH---hemoprotein reductase] (R12184, EC 2.5.1.17). Catalysed by cob(I)alamin adenosyltransferase: ABWH87_15515; cob(I)alamin adenosyltransferase: cobO (ABWH87_11570).
2. Adenosyl cobyrinate a,c diamide <=> Adenosyl cobyrinate hexaamide. Adenosyl cobyrinate a,c diamide + 4 L-Glutamine + 4 ATP + 4 H2O <=> Adenosyl cobyrinate hexaamide + 4 L-Glutamate + 4 Orthophosphate + 4 ADP (R05225, EC 6.3.5.10). Catalysed by adenosylcobyric acid synthase: ABWH87_11595.
3. Adenosyl cobyrinate hexaamide <=> Adenosyl cobinamide. ATP + Adenosyl cobyrinate hexaamide + (R)-1-Aminopropan-2-ol <=> ADP + Orthophosphate + Adenosyl cobinamide (R07302, EC 6.3.1.10). Catalysed by cobalamin biosynthesis protein CobC: cobD (ABWH87_11465); adenosylcobinamide-phosphate synthase: cbiB (ABWH87_11460).
4. Adenosyl cobinamide <=> Adenosyl cobinamide phosphate. Adenosyl cobinamide + ATP <=> Adenosyl cobinamide phosphate + ADP (R05221, EC 2.7.1.156). Catalysed by adenosylcobinamide kinase / adenosylcobinamide-phosphate guanylyltransferase: cobU (ABWH87_11590). Alternatively: Adenosyl cobinamide + GTP <=> Adenosyl cobinamide phosphate + GDP (R06558, EC 2.7.1.156). Catalysed by adenosylcobinamide kinase / adenosylcobinamide-phosphate guanylyltransferase: cobU.
- Alternative to steps 3-4: Adenosyl cobyrinate hexaamide <=> Adenosyl cobinamide phosphate. Adenosyl cobyrinate hexaamide + D-1-Aminopropan-2-ol O-phosphate + ATP <=> Adenosyl cobinamide phosphate + ADP + Orthophosphate (R06529, EC 6.3.1.10). Catalysed by cobalamin biosynthesis protein CobC: cobD; adenosylcobinamide-phosphate synthase: cbiB.
5. Adenosyl cobinamide phosphate <=> Adenosine-GDP-cobinamide. Adenosyl cobinamide phosphate + GTP <=> Adenosine-GDP-cobinamide + Diphosphate (R05222, EC 2.7.7.62). Catalysed by adenosylcobinamide kinase / adenosylcobinamide-phosphate guanylyltransferase: cobU.
6. New starting compound: Dimethylbenzimidazole <=> N1-(5-Phospho-alpha-D-ribosyl)-5,6-dimethylbenzimidazole. Nicotinate D-ribonucleotide + Dimethylbenzimidazole <=> Nicotinate + N1-(5-Phospho-alpha-D-ribosyl)-5,6-dimethylbenzimidazole + H+ (R04148, EC 2.4.2.21). Catalysed by nicotinate-nucleotide--dimethylbenzimidazole phosphoribosyltransferase: cobT (ABWH87_09745).
7. N1-(5-Phospho-alpha-D-ribosyl)-5,6-dimethylbenzimidazole <=> alpha-Ribazole. Reaction R04594. No gene is listed for this step.
8. Adenosine-GDP-cobinamide + alpha-Ribazole <=> Cobamide coenzyme. Cobamide coenzyme + GMP <=> Adenosine-GDP-cobinamide + alpha-Ribazole (R05223, EC 2.7.8.26). Catalysed by adenosylcobinamide-GDP ribazoletransferase: ABWH87_09750.

Reaction sequence 50 (genes listed for only part of it)
1. Uroporphyrinogen III <=> Precorrin 2. Reaction R03194 (cysG, cobA), as in step 1 of reaction sequence 43.
2. Precorrin 2 <=> Precorrin 3A. S-Adenosyl-L-methionine + Precorrin 2 <=> S-Adenosyl-L-homocysteine + Precorrin 3A + H+ (R03948, EC 2.1.1.130). Catalysed by precorrin-2/cobalt-factor-2 C20-methyltransferase: cobI.
3. Precorrin 3A <=> Precorrin 3B. Reaction R05217. No gene is listed for this step.
4. Precorrin 3B <=> Precorrin 4. S-Adenosyl-L-methionine + Precorrin 3B <=> S-Adenosyl-L-homocysteine + Precorrin 4 (R05180, EC 2.1.1.131). Catalysed by cobalt-precorrin 5A hydrolase / cobalt-factor III methyltransferase / precorrin-3B C17-methyltransferase: cobJ.

Name of this pathway: Metabolic pathways - Oceaniradius stylonematis
KEGG pathway ost01100
